Biosynthesis of cofactors - Mobiluncus curtisii
KEGG pathway mcu01240
Organism: Mobiluncus curtisii (Prokaryotes > Bacteria > Actinomycetota > Mobiluncus)
Genes are placed on KEGG's reference pathway by orthology. The organism may not use every step.
Class: Pathway map

## NAD biosynthesis, aspartate => quinolinate => NAD (module M00115, complete in this genome)
Step 1: L-Aspartate => Iminoaspartate. L-Aspartate + Oxygen <=> Iminoaspartate + Hydrogen peroxide (R00481, EC 1.4.3.16). Catalysed by L-aspartate oxidase: nadB (HMPREF0573_10520).
Step 2: Iminoaspartate => Quinolinate. Quinolinate + 2 H2O + Orthophosphate <=> Iminoaspartate + Glycerone phosphate (R04292, EC 2.5.1.72). Catalysed by quinolinate synthase: nadA (HMPREF0573_10521).
Step 3: Quinolinate => Nicotinate D-ribonucleotide. Nicotinate D-ribonucleotide + Diphosphate + CO2 <=> Quinolinate + 5-Phospho-alpha-D-ribose 1-diphosphate (R03348, EC 2.4.2.19). Catalysed by nicotinate-nucleotide pyrophosphorylase (carboxylating): nadC (HMPREF0573_10519).
Step 4: Nicotinate D-ribonucleotide => Deamino-NAD+. ATP + Nicotinate D-ribonucleotide <=> Diphosphate + Deamino-NAD+ (R03005, EC 2.7.7.18). Catalysed by nicotinate-nucleotide adenylyltransferase: nadD (HMPREF0573_11350).
Step 5: Deamino-NAD+ => NAD+. ATP + Deamino-NAD+ + L-Glutamine + H2O <=> AMP + Diphosphate + NAD+ + L-Glutamate (R00257, EC 6.3.5.1). Catalysed by NAD+ synthase (glutamine-hydrolysing): HMPREF0573_10902.

## Coenzyme A biosynthesis, pantothenate => CoA (module M00120, complete in this genome)
Step 1: Pantothenate => D-4'-Phosphopantothenate. ATP + Pantothenate <=> ADP + D-4'-Phosphopantothenate (R03018, EC 2.7.1.33). Catalysed by type I pantothenate kinase: coaA (HMPREF0573_10291).
Step 2: D-4'-Phosphopantothenate => (R)-4'-Phosphopantothenoyl-L-cysteine. CTP + D-4'-Phosphopantothenate + L-Cysteine <=> CMP + Diphosphate + (R)-4'-Phosphopantothenoyl-L-cysteine (R04231, EC 6.3.2.5). Catalysed by phosphopantothenoylcysteine decarboxylase / phosphopantothenate---cysteine ligase: HMPREF0573_11707.
Step 3: (R)-4'-Phosphopantothenoyl-L-cysteine => Pantetheine 4'-phosphate. (R)-4'-Phosphopantothenoyl-L-cysteine <=> Pantetheine 4'-phosphate + CO2 (R03269, EC 4.1.1.36). Catalysed by phosphopantothenoylcysteine decarboxylase: HMPREF0573_11708; phosphopantothenoylcysteine decarboxylase / phosphopantothenate---cysteine ligase: HMPREF0573_11707.
Step 4: Pantetheine 4'-phosphate => Dephospho-CoA. ATP + Pantetheine 4'-phosphate <=> Diphosphate + Dephospho-CoA (R03035, EC 2.7.7.3). Catalysed by pantetheine-phosphate adenylyltransferase: coaD (HMPREF0573_11833).
Step 5: Dephospho-CoA => CoA. ATP + Dephospho-CoA <=> ADP + CoA (R00130, EC 2.7.1.24). Catalysed by dephospho-CoA kinase: coaE (HMPREF0573_11675).

## Adenine ribonucleotide biosynthesis, IMP => ADP,ATP (module M00049, complete in this genome)
Step 1: IMP => N6-(1,2-Dicarboxyethyl)-AMP. GTP + IMP + L-Aspartate <=> GDP + Orthophosphate + N6-(1,2-Dicarboxyethyl)-AMP (R01135, EC 6.3.4.4). Catalysed by adenylosuccinate synthase: purA (HMPREF0573_10800).
Step 2: N6-(1,2-Dicarboxyethyl)-AMP => AMP. N6-(1,2-Dicarboxyethyl)-AMP <=> Fumarate + AMP (R01083, EC 4.3.2.2). Catalysed by adenylosuccinate lyase: HMPREF0573_10735.
Step 3: AMP => ADP. ATP + AMP <=> 2 ADP (R00127, EC 2.7.4.3). Catalysed by adenylate kinase: HMPREF0573_10317.
Step 4: ADP => ATP. ATP + NDP <=> ADP + Nucleoside triphosphate (R00331, EC 2.7.4.6). Catalysed by nucleoside-diphosphate kinase: HMPREF0573_10182.

## Lipoic acid biosynthesis, plants and bacteria, octanoyl-ACP => dihydrolipoyl-E2/H (module M00881, complete in this genome)
Step 1: Octanoyl-[acp] => [Lipoyl-carrier protein E2]-N6-octanoyl-L-lysine. Octanoyl-[acp] + Lipoyl-carrier protein E2 <=> [Lipoyl-carrier protein E2]-N6-octanoyl-L-lysine + Acyl-carrier protein (R12427, EC 2.3.1.181). Catalysed by lipoyl(octanoyl) transferase: lipB (HMPREF0573_10046).
Step 2: [Lipoyl-carrier protein E2]-N6-octanoyl-L-lysine => Enzyme N6-(dihydrolipoyl)lysine. [Lipoyl-carrier protein E2]-N6-octanoyl-L-lysine + [Fe-S] cluster scaffold protein carrying a [4Fe-4S]2+ cluster + 2 S-Adenosyl-L-methionine + 2 Reduced [2Fe-2S] ferredoxin + 8 H+ <=> Enzyme N6-(dihydrolipoyl)lysine + [Fe-S] cluster scaffold protein + 2 Hydrogen sulfide + 4 Fe2+ + 2 L-Methionine + 2 5'-Deoxyadenosine + 2 Oxidized [2Fe-2S] ferredoxin (R12423, EC 2.8.1.8). Catalysed by lipoyl synthase: lipA (HMPREF0573_10044).
Step 3: From the substrate of step 1: Octanoyl-[acp] => [Glycine cleavage system H]-N6-octanoyl-L-lysine. Octanoyl-[acp] + Glycine cleavage system H <=> [Glycine cleavage system H]-N6-octanoyl-L-lysine + Acyl-carrier protein (R12428, EC 2.3.1.181). Catalysed by lipoyl(octanoyl) transferase: lipB.
Step 4: [Glycine cleavage system H]-N6-octanoyl-L-lysine => Dihydrolipoylprotein. [Glycine cleavage system H]-N6-octanoyl-L-lysine + [Fe-S] cluster scaffold protein carrying a [4Fe-4S]2+ cluster + 2 S-Adenosyl-L-methionine + 2 Reduced [2Fe-2S] ferredoxin + 8 H+ <=> Dihydrolipoylprotein + [Fe-S] cluster scaffold protein + 2 Hydrogen sulfide + 4 Fe2+ + 2 L-Methionine + 2 5'-Deoxyadenosine + 2 Oxidized [2Fe-2S] ferredoxin (R12424, EC 2.8.1.8). Catalysed by lipoyl synthase: lipA.

## Heme biosynthesis, plants and bacteria, glutamate => heme (module M00121, partly present)
Step 1: L-Glutamate => L-Glutamyl-tRNA(Glu). tRNA(Glu) + L-Glutamate + ATP <=> L-Glutamyl-tRNA(Glu) + Diphosphate + AMP (R05578, EC 6.1.1.17). Catalysed by glutamyl-tRNA synthetase: HMPREF0573_10504, gltX (HMPREF0573_11185).
Step 2: L-Glutamyl-tRNA(Glu) => (S)-4-Amino-5-oxopentanoate. L-Glutamyl-tRNA(Glu) + NADPH + H+ <=> (S)-4-Amino-5-oxopentanoate + tRNA(Glu) + NADP+ (R04109, EC 1.2.1.70). Catalysed by glutamyl-tRNA reductase: hemA (HMPREF0573_10728).
Step 3: (S)-4-Amino-5-oxopentanoate => 5-Aminolevulinate. 5-Aminolevulinate <=> (S)-4-Amino-5-oxopentanoate (R02272, EC 5.4.3.8). Catalysed by glutamate-1-semialdehyde 2,1-aminomutase: HMPREF0573_10236, HMPREF0573_10302, hemL (HMPREF0573_10734).
Step 4: 5-Aminolevulinate => Porphobilinogen. 2 5-Aminolevulinate <=> Porphobilinogen + 2 H2O (R00036, EC 4.2.1.24). Catalysed by porphobilinogen synthase: hemB (HMPREF0573_10733).
Step 5: Porphobilinogen => Hydroxymethylbilane. 4 Porphobilinogen + H2O <=> Hydroxymethylbilane + 4 Ammonia (R00084, EC 2.5.1.61). Catalysed by hydroxymethylbilane synthase: hemC (HMPREF0573_10731).
Step 6: Hydroxymethylbilane => Uroporphyrinogen III. Hydroxymethylbilane <=> Uroporphyrinogen III + H2O (R03165, EC 4.2.1.75). Catalysed by uroporphyrinogen-III synthase: hemD (HMPREF0573_10732).
Step 7: Uroporphyrinogen III => Coproporphyrinogen III. Uroporphyrinogen III <=> Coproporphyrinogen III + 4 CO2 (R03197, EC 4.1.1.37). Catalysed by uroporphyrinogen decarboxylase: HMPREF0573_10729, hemE (HMPREF0573_10772).
Step 8: Coproporphyrinogen III => Protoporphyrinogen IX. Reaction R03220 or R06895. No gene is listed for this step.
Step 9: Protoporphyrinogen IX => Protoporphyrin. Protoporphyrinogen IX + 3 Oxygen <=> Protoporphyrin + 3 Hydrogen peroxide (R03222, EC 1.3.3.4). Catalysed by protoporphyrinogen/coproporphyrinogen III oxidase: HMPREF0573_10730.
Step 10: Protoporphyrin => Heme. Protoporphyrin + Fe2+ <=> Heme + 2 H+ (R00310, EC 4.98.1.1). Catalysed by protoporphyrin/coproporphyrin ferrochelatase: HMPREF0573_10727.

## Heme biosynthesis, bacteria, glutamyl-tRNA => coproporphyrin III => heme (module M00926, partly present)
Step 1: L-Glutamyl-tRNA(Glu) => (S)-4-Amino-5-oxopentanoate. Reaction R04109 (hemA), as in step 2 of module M00121.
Step 2: (S)-4-Amino-5-oxopentanoate => 5-Aminolevulinate. Reaction R02272 (HMPREF0573_10236, HMPREF0573_10302, hemL), as in step 3 of module M00121.
Step 3: 5-Aminolevulinate => Porphobilinogen. Reaction R00036 (hemB), as in step 4 of module M00121.
Step 4: Porphobilinogen => Hydroxymethylbilane. Reaction R00084 (hemC), as in step 5 of module M00121.
Step 5: Hydroxymethylbilane => Uroporphyrinogen III. Reaction R03165 (hemD), as in step 6 of module M00121.
Step 6: Uroporphyrinogen III => Coproporphyrinogen III. Reaction R03197 (HMPREF0573_10729, hemE), as in step 7 of module M00121.
Step 7: Coproporphyrinogen III => Coproporphyrin III. Coproporphyrinogen III + 3 Oxygen <=> Coproporphyrin III + 3 Hydrogen peroxide (R04178, EC 1.3.3.15). Catalysed by protoporphyrinogen/coproporphyrinogen III oxidase: HMPREF0573_10730.
Step 8: Coproporphyrin III => Fe-coproporphyrin III. Fe-coproporphyrin III + 2 H+ <=> Coproporphyrin III + Fe2+ (R11329, EC 4.99.1.9). Catalysed by protoporphyrin/coproporphyrin ferrochelatase: HMPREF0573_10727.
Step 9: Fe-coproporphyrin III => Heme. Reaction R11522. No gene is listed for this step.

## Menaquinone biosynthesis, chorismate (+ polyprenyl-PP) => menaquinol (module M00116, partly present)
Step 1: Chorismate <=> Isochorismate (R01717, EC 5.4.4.2). Catalysed by menaquinone-specific isochorismate synthase: HMPREF0573_10991.
Step 2: Isochorismate => 2-Succinyl-5-enolpyruvyl-6-hydroxy-3-cyclohexene-1-carboxylate. Isochorismate + 2-Oxoglutarate <=> 2-Succinyl-5-enolpyruvyl-6-hydroxy-3-cyclohexene-1-carboxylate + CO2 (R08165, EC 2.2.1.9). Catalysed by 2-succinyl-5-enolpyruvyl-6-hydroxy-3-cyclohexene-1-carboxylate synthase: HMPREF0573_10982.
Step 3: 2-Succinyl-5-enolpyruvyl-6-hydroxy-3-cyclohexene-1-carboxylate => (1R,6R)-6-Hydroxy-2-succinylcyclohexa-2,4-diene-1-carboxylate. Reaction R08166. No gene is listed for this step.
Step 4: (1R,6R)-6-Hydroxy-2-succinylcyclohexa-2,4-diene-1-carboxylate => 2-Succinylbenzoate. 2-Succinylbenzoate + H2O <=> (1R,6R)-6-Hydroxy-2-succinylcyclohexa-2,4-diene-1-carboxylate (R04031, EC 4.2.1.113). Catalysed by o-succinylbenzoate synthase: HMPREF0573_10978.
Step 5: 2-Succinylbenzoate => 2-Succinylbenzoyl-CoA. ATP + 2-Succinylbenzoate + CoA <=> AMP + Diphosphate + 2-Succinylbenzoyl-CoA (R04030, EC 6.2.1.26). Catalysed by o-succinylbenzoate---CoA ligase: HMPREF0573_10974.
Step 6: 2-Succinylbenzoyl-CoA => 1,4-Dihydroxy-2-naphthoyl-CoA. 2-Succinylbenzoyl-CoA <=> 1,4-Dihydroxy-2-naphthoyl-CoA + H2O (R07263, EC 4.1.3.36). Catalysed by naphthoate synthase: menB (HMPREF0573_10976).
Step 7: 1,4-Dihydroxy-2-naphthoyl-CoA => 1,4-Dihydroxy-2-naphthoate. Reaction R07262. No gene is listed for this step.
Step 8: 1,4-Dihydroxy-2-naphthoate + all-trans-Polyprenyl diphosphate => Demethylmenaquinol. all-trans-Polyprenyl diphosphate + 1,4-Dihydroxy-2-naphthoate <=> Demethylmenaquinol + Diphosphate + CO2 (R10757, EC 2.5.1.74). Catalysed by 1,4-dihydroxy-2-naphthoate polyprenyltransferase: menA (HMPREF0573_10959).
Step 9: Demethylmenaquinol => Menaquinol. Demethylmenaquinol + S-Adenosyl-L-methionine <=> Menaquinol + S-Adenosyl-L-homocysteine (R09736, EC 2.1.1.163). Catalysed by demethylmenaquinone methyltransferase / 2-methoxy-6-polyprenyl-1,4-benzoquinol methylase: ubiE (HMPREF0573_10986).

## De novo pyrimidine biosynthesis, glutamine (+ PRPP) => UMP (module M00051, partly present)
Step 1: L-Glutamine => Carbamoyl phosphate. Reaction R00575. No gene is listed for this step.
Step 2: Carbamoyl phosphate => N-Carbamoyl-L-aspartate. Carbamoyl phosphate + L-Aspartate <=> Orthophosphate + N-Carbamoyl-L-aspartate (R01397, EC 2.1.3.2). Catalysed by aspartate carbamoyltransferase catalytic subunit: pyrB (HMPREF0573_11715).
Step 3: N-Carbamoyl-L-aspartate => (S)-Dihydroorotate. (S)-Dihydroorotate + H2O <=> N-Carbamoyl-L-aspartate (R01993, EC 3.5.2.3). Catalysed by dihydroorotase: pyrC (HMPREF0573_11714).
Step 4: (S)-Dihydroorotate => Orotate. (S)-Dihydroorotate + Quinone <=> Orotate + Hydroquinone (R01868, EC 1.3.5.2). Catalysed by dihydroorotate dehydrogenase: pyrD (HMPREF0573_11810).
Step 5: Orotate + 5-Phospho-alpha-D-ribose 1-diphosphate => Orotidine 5'-phosphate. Orotidine 5'-phosphate + Diphosphate <=> Orotate + 5-Phospho-alpha-D-ribose 1-diphosphate (R01870, EC 2.4.2.10). Catalysed by orotate phosphoribosyltransferase: pyrE (HMPREF0573_10535).
Step 6: Orotidine 5'-phosphate => UMP. Orotidine 5'-phosphate <=> UMP + CO2 (R00965, EC 4.1.1.23). Catalysed by orotidine-5'-phosphate decarboxylase: pyrF (HMPREF0573_11712).

## Pyrimidine ribonucleotide biosynthesis, UMP => UDP/UTP,CDP/CTP (module M00052, partly present)
Step 1: UMP <=> UDP. ATP + UMP <=> ADP + UDP (R00158, EC 2.7.4.22). Catalysed by uridylate kinase: pyrH (HMPREF0573_11339).
Step 2: UDP <=> UTP. ATP + UDP <=> ADP + UTP (R00156, EC 2.7.4.6). Catalysed by nucleoside-diphosphate kinase: HMPREF0573_10182.
Step 3: UTP => CTP. Reaction R00571 or R00573. No gene is listed for this step.
Step 4: CTP <=> CDP. ATP + CDP <=> ADP + CTP (R00570, EC 2.7.4.6). Catalysed by nucleoside-diphosphate kinase: HMPREF0573_10182.

## C1-unit interconversion, prokaryotes (module M00140, partly present)
Step 1: Tetrahydrofolate => 5,10-Methylenetetrahydrofolate. 5,10-Methylenetetrahydrofolate + Glycine + H2O <=> Tetrahydrofolate + L-Serine (R00945, EC 2.1.2.1). Catalysed by glycine hydroxymethyltransferase: glyA (HMPREF0573_10173).
Step 2: 5,10-Methylenetetrahydrofolate <=> 5,10-Methenyltetrahydrofolate. 5,10-Methylenetetrahydrofolate + NADP+ <=> 5,10-Methenyltetrahydrofolate + NADPH (R01220, EC 1.5.1.5). Catalysed by methylenetetrahydrofolate dehydrogenase (NADP+) / methenyltetrahydrofolate cyclohydrolase: folD (HMPREF0573_10172).
Step 3: 5,10-Methenyltetrahydrofolate <=> 10-Formyltetrahydrofolate. 5,10-Methenyltetrahydrofolate + H2O <=> 10-Formyltetrahydrofolate + H+ (R01655, EC 3.5.4.9). Catalysed by methylenetetrahydrofolate dehydrogenase (NADP+) / methenyltetrahydrofolate cyclohydrolase: folD.
Step 4: 10-Formyltetrahydrofolate => Tetrahydrofolate. Reaction R00943. No gene is listed for this step.

## Pantothenate biosynthesis, valine/L-aspartate => pantothenate (module M00119, partly present)
Step 1: L-Valine <=> 3-Methyl-2-oxobutanoic acid. L-Valine + 2-Oxoglutarate <=> 3-Methyl-2-oxobutanoic acid + L-Glutamate (R01214, EC 2.6.1.42). Catalysed by branched-chain amino acid aminotransferase: ilvE (HMPREF0573_11483).
Step 2: 3-Methyl-2-oxobutanoic acid => 2-Dehydropantoate. 5,10-Methylenetetrahydrofolate + 3-Methyl-2-oxobutanoic acid + H2O <=> Tetrahydrofolate + 2-Dehydropantoate (R01226, EC 2.1.2.11). Catalysed by 3-methyl-2-oxobutanoate hydroxymethyltransferase: panB (HMPREF0573_10036).
Step 3: 2-Dehydropantoate => (R)-Pantoate. Reaction R02472. No gene is listed for this step.
Step 4: New starting compound: L-Aspartate => beta-Alanine. Reaction R00489. No gene is listed for this step.
Step 5: (R)-Pantoate + beta-Alanine => Pantothenate. ATP + (R)-Pantoate + beta-Alanine <=> AMP + Diphosphate + Pantothenate (R02473, EC 6.3.2.1). Catalysed by pantoate--beta-alanine ligase: panC (HMPREF0573_10507).

## Further reactions
* Riboflavin => FMN. ATP + Riboflavin <=> ADP + FMN (R00549, EC 2.7.1.26). Catalysed by riboflavin kinase / FMN adenylyltransferase: ribF (HMPREF0573_10129).
* FMN => FAD. ATP + FMN <=> Diphosphate + FAD (R00161, EC 2.7.7.2). Catalysed by riboflavin kinase / FMN adenylyltransferase: ribF.
* 2-Methoxy-6-all-trans-polyprenyl-1,4-benzoquinol => 5-Methoxy-2-methyl-3-(all-trans-polyprenyl)benzene-1,4-diol. S-Adenosyl-L-methionine + 2-Methoxy-6-all-trans-polyprenyl-1,4-benzoquinol <=> S-Adenosyl-L-homocysteine + 5-Methoxy-2-methyl-3-(all-trans-polyprenyl)benzene-1,4-diol (R09737, EC 2.1.1.201). Catalysed by demethylmenaquinone methyltransferase / 2-methoxy-6-polyprenyl-1,4-benzoquinol methylase: ubiE.
* D-Fructose 6-phosphate => D-Mannose 6-phosphate. D-Mannose 6-phosphate <=> D-Fructose 6-phosphate (R00772, EC 5.3.1.8). Catalysed by mannose-6-phosphate isomerase: manA (HMPREF0573_11077).
* 7,8-Dihydroneopterin => 6-(Hydroxymethyl)-7,8-dihydropterin. 7,8-Dihydroneopterin <=> Glycolaldehyde + 6-(Hydroxymethyl)-7,8-dihydropterin (R03504, EC 4.1.2.25). Catalysed by dihydroneopterin aldolase / 2-amino-4-hydroxy-6-hydroxymethyldihydropteridine diphosphokinase: folK (HMPREF0573_10365).
* 6-(Hydroxymethyl)-7,8-dihydropterin => Dihydropteroate. 6-(Hydroxymethyl)-7,8-dihydropterin + 4-Aminobenzoate <=> Dihydropteroate + H2O (R03066, EC 2.5.1.15). Catalysed by dihydropteroate synthase: folP (HMPREF0573_10366).
* 6-Hydroxymethyl-7,8-dihydropterin diphosphate => Dihydropteroate. 6-Hydroxymethyl-7,8-dihydropterin diphosphate + 4-Aminobenzoate <=> Diphosphate + Dihydropteroate (R03067, EC 2.5.1.15). Catalysed by dihydropteroate synthase: folP.
* Dihydropteroate => Dihydrofolate. ATP + Dihydropteroate + L-Glutamate <=> ADP + Orthophosphate + Dihydrofolate (R02237, EC 6.3.2.12, 6.3.2.17). Catalysed by dihydrofolate synthase / folylpolyglutamate synthase: folC (HMPREF0573_10184).
* Dihydrofolate <=> Tetrahydrofolate. Tetrahydrofolate + NAD+ <=> Dihydrofolate + NADH + H+ (R00936, EC 1.5.1.3). Catalysed by dihydrofolate reductase: folA (HMPREF0573_10015).
* Dihydrofolate <=> Tetrahydrofolate. Tetrahydrofolate + NADP+ <=> Dihydrofolate + NADPH + H+ (R00939, EC 1.5.1.3). Catalysed by dihydrofolate reductase: folA.
* D-Glucose 1-phosphate => UDP-glucose. UTP + D-Glucose 1-phosphate <=> Diphosphate + UDP-glucose (R00289, EC 2.7.7.9). Catalysed by UTP--glucose-1-phosphate uridylyltransferase: HMPREF0573_10482.
* 2-Oxo-3-hydroxy-4-phosphobutanoate <=> O-Phospho-4-hydroxy-L-threonine. O-Phospho-4-hydroxy-L-threonine + 2-Oxoglutarate <=> 2-Oxo-3-hydroxy-4-phosphobutanoate + L-Glutamate (R05085, EC 2.6.1.52). Catalysed by phosphoserine aminotransferase: HMPREF0573_10491.
* Thiamine => Thiamin diphosphate. ATP + Thiamine <=> AMP + Thiamin diphosphate (R00619, EC 2.7.6.2). Catalysed by thiamine pyrophosphokinase: HMPREF0573_10576.
* GTP => (8S)-3',8-Cyclo-7,8-dihydroguanosine 5'-triphosphate. GTP + S-Adenosyl-L-methionine + Reduced acceptor <=> (8S)-3',8-Cyclo-7,8-dihydroguanosine 5'-triphosphate + 5'-Deoxyadenosine + L-Methionine + Acceptor (R09394, EC 4.1.99.22). Catalysed by GTP 3',8-cyclase: moaA (HMPREF0573_11463).
* (8S)-3',8-Cyclo-7,8-dihydroguanosine 5'-triphosphate => Precursor Z. (8S)-3',8-Cyclo-7,8-dihydroguanosine 5'-triphosphate + H2O <=> Precursor Z + Diphosphate (R11372, EC 4.6.1.17). Catalysed by cyclic pyranopterin monophosphate synthase: moaC (HMPREF0573_11470).
* Adenylated molybdopterin => Molybdoenzyme molybdenum cofactor. Adenylated molybdopterin + Molybdate <=> Molybdoenzyme molybdenum cofactor + AMP + H2O (R09735, EC 2.10.1.1). Catalysed by molybdopterin molybdotransferase: HMPREF0573_10481, HMPREF0573_11466.
* D-Ribose 5-phosphate + D-Glyceraldehyde 3-phosphate + L-Glutamine => Pyridoxal phosphate. D-Ribose 5-phosphate + D-Glyceraldehyde 3-phosphate + L-Glutamine <=> Pyridoxal phosphate + L-Glutamate + 3 H2O + Orthophosphate (R10089, EC 4.3.3.6). Catalysed by pyridoxal 5'-phosphate synthase pdxS subunit: HMPREF0573_11752; pyridoxal 5'-phosphate synthase pdxT subunit: pdxT (HMPREF0573_11751).
* GTP => 7,8-Dihydroneopterin 3'-triphosphate. GTP + H2O <=> 7,8-Dihydroneopterin 3'-triphosphate + Formate (R00424, EC 3.5.4.16). Catalysed by GTP cyclohydrolase IA: folE (HMPREF0573_10367).
* NAD+ => NADP+. ATP + NAD+ <=> ADP + NADP+ (R00104, EC 2.7.1.23). Catalysed by NAD+ kinase: HMPREF0573_11891.
* Dihydrofolate <=> Folate. Dihydrofolate + NAD+ <=> Folate + NADH + H+ (R02235, EC 1.5.1.3). Catalysed by dihydrofolate reductase: folA.
* Folate => Tetrahydrofolate. Tetrahydrofolate + 2 NAD+ <=> Folate + 2 NADH + 2 H+ (R00937, EC 1.5.1.3). Catalysed by dihydrofolate reductase: folA.
* Tetrahydrofolate <=> THF-L-glutamate. ATP + Tetrahydrofolate + L-Glutamate <=> ADP + Orthophosphate + THF-L-glutamate (R00942, EC 6.3.2.17). Catalysed by dihydrofolate synthase / folylpolyglutamate synthase: folC.
* Folate => Tetrahydrofolate. Tetrahydrofolate + 2 NADP+ <=> Folate + 2 NADPH + 2 H+ (R00940, EC 1.5.1.3). Catalysed by dihydrofolate reductase: folA.
* Dihydrofolate <=> Folate. Dihydrofolate + NADP+ <=> Folate + NADPH + H+ (R02236, EC 1.5.1.3). Catalysed by dihydrofolate reductase: folA.
* Enzyme N6-(dihydrolipoyl)lysine <=> Enzyme N6-(lipoyl)lysine. Enzyme N6-(dihydrolipoyl)lysine + NAD+ <=> Enzyme N6-(lipoyl)lysine + NADH + H+ (R07618, EC 1.8.1.4). Catalysed by dihydrolipoyl dehydrogenase: lpdA (HMPREF0573_11606).
* L-Methionine => S-Adenosyl-L-methionine. Orthophosphate + Diphosphate + S-Adenosyl-L-methionine <=> ATP + L-Methionine + H2O (R00177, EC 2.5.1.6). Catalysed by S-adenosylmethionine synthetase: metK (HMPREF0573_11248), metK (HMPREF0573_11706).
* Nicotinamide => Nicotinate. Nicotinamide + H2O <=> Nicotinate + Ammonia (R01268, EC 3.5.1.19). Catalysed by nicotinamidase/pyrazinamidase: HMPREF0573_10449.
* Nicotinate => Nicotinate D-ribonucleotide. Nicotinate D-ribonucleotide + Diphosphate + ADP + Orthophosphate <=> Nicotinate + 5-Phospho-alpha-D-ribose 1-diphosphate + ATP + H2O + H+ (R01724, EC 6.3.4.21). Catalysed by nicotinate phosphoribosyltransferase: pncB (HMPREF0573_10095).
* 7,8-Dihydrobiopterin => Tetrahydrobiopterin. Tetrahydrobiopterin + NADP+ <=> 7,8-Dihydrobiopterin + NADPH + H+ (R11765, EC 1.5.1.3). Catalysed by dihydrofolate reductase: folA.
* THF-polyglutamate <=> THF-polyglutamate. ATP + THF-polyglutamate(n) + L-Glutamate <=> ADP + Orthophosphate + THF-polyglutamate(n+1) (R04241, EC 6.3.2.17). Catalysed by dihydrofolate synthase / folylpolyglutamate synthase: folC.

## Modules complete in this genome
* Adenine ribonucleotide biosynthesis, IMP => ADP,ATP (M00049)
* NAD biosynthesis, aspartate => quinolinate => NAD (M00115)
* Coenzyme A biosynthesis, pantothenate => CoA (M00120)
* Lipoic acid biosynthesis, plants and bacteria, octanoyl-ACP => dihydrolipoyl-E2/H (M00881)
* Pyridoxal phosphate biosynthesis, R5P + glyceraldehyde-3P + glutamine => pyridoxal-P (M00916)
